794851.3 (emmamglass/PATHGENN), a genome-scale metabolic model of Helicobacter pylori Sat464: subsystems with one or two reactions
The model file names no subsystems; reactions are grouped by the subsystem or pathway that their identifiers have in BiGG, VMH, KEGG or MetaCyc, so a group may be only a fragment of its pathway.
Identifiers like mrm:A7982_13556 are KEGG genes, often of other species, which seem to stand in for this genome's matching genes.

- H2CO3 + H+ ⇌ H2O + CO2 in the cytosol. Carbonic acid hydro-lyase (EC 4.2.1.1), encoded by mrm:A7982_13556 or hpt:HPSAT_05725 or arq:BWQ92_12045 or hpt:HPSAT_00020.
Subsystem: cyanate degradation

- D-fructose-6-phosphate + Glyceraldehyde3-phosphate ⇌ D-Xylulose5-phosphate + D-Erythrose4-phosphate in the cytosol. Transketolase, Putative (EC 2.2.1.1), encoded by hpt:HPSAT_01800.
- Glycerone-phosphate + D-Erythrose4-phosphate ⇌ Sedoheptulose 1,7-bisphosphate in the cytosol. Sedoheptulose 1,7-Bisphosphate D-Glyceraldehyde-3-Phosphate-Lyase (EC 4.1.2.-, 4.1.2.13), encoded by hhp:HPSH112_00860.
Subsystem: Carbon fixation in photosynthetic organisms

- O2 + Benzoyl-CoA + NADPH + H+ → 2,3-Dihydro-2,3-dihydroxybenzoyl-CoA + H2O + NADP in the cytosol. Benzoyl-Coa,Nadph:Oxygen Oxidoreductase (2,3-Hydroxylating) (EC 1.14.12.21, 1.14.13.208), encoded by ppk:U875_06790.
Subsystem: benzoyl-CoA degradation I (aerobic)

- Selenide + O-Acetyl-L-serine ⇌ Selenocysteine + Acetate in the cytosol. O3-Acetyl-L-serine acetate-lyase (adding hydrogen sulfide) (EC 2.5.1.47), encoded by hpt:HPSAT_00505.
Subsystem: superpathway of seleno-compound metabolism

- ribose-5-phosphate + Aminofructose 6-phosphate ⇌ Iminoerythrose 4-phosphate + Sedoheptulose7-phosphate in the cytosol. 1-deoxy-1-imino-D-erythrose 4-phosphate synthase (EC 2.2.1.1), encoded by hpt:HPSAT_01800.
Subsystem: Biosynthesis of ansamycins

- Molybdopterin + ATP ⇌ 5'-O-{[({[(5aR,8R,9aR)-2-amino-4-oxo-6-sulfanyl-7-sulfido-3,5,5a,8,9a,10-hexahydro-4H-pyrano[3,2-g]pteridin-8-yl]methoxy}phosphinato)oxy]phosphinato}adenosine + PPi in the cytosol. ATP:molybdopterin adenylyltransferase (EC 2.7.7.75), encoded by hps:HPSH_02820.
- Molybdate + H+ + 5'-O-{[({[(5aR,8R,9aR)-2-amino-4-oxo-6-sulfanyl-7-sulfido-3,5,5a,8,9a,10-hexahydro-4H-pyrano[3,2-g]pteridin-8-yl]methoxy}phosphinato)oxy]phosphinato}adenosine ⇌ Mo-molybdopterin + H2O + AMP in the cytosol. Adenylyl-Molybdopterin:Molybdate Molybdate Transferase (Amp-Forming) (EC 2.10.1.1), encoded by aai:AARI_04680 or hpt:HPSAT_00830 or fpl:Ferp_1948.
Subsystem: molybdenum cofactor biosynthesis

- 4-Coumarate + H+ → 4-Vinylphenol + CO2 in the cytosol. phenylacrylic acid decarboxylase (EC 4.1.1.-), encoded by hpt:HPSAT_07100.
- Caffeate + H+ → 3,4-Dihydroxystyrene + CO2 in the cytosol. rxn02415 (EC 4.1.1.-), encoded by hpt:HPSAT_07100.
Subsystem: Phenylpropanoid biosynthesis

- 2-Hydroxymuconate ⇌ 4-Oxalocrotonate in the cytosol. 4-oxalocrotonate tautomerase (EC 5.3.2.-, 5.3.2.6), encoded by hpy:HP0924.
Subsystem: Benzoate degradation

- 2-Hydroxy-5-methyl-cis,cis-muconate ⇌ 2-Oxo-5-methyl-cis-muconate in the cytosol. 2-Hydroxy-5-Methyl-Cis,Cis-Muconate 2-Oxo-5-Methyl-Cis-Muconate Isomerase (EC 5.3.2.-), encoded by hpy:HP0924.
Subsystem: Xylene degradation

- (+)-chiro-inositol + NAD ⇌ (2R,3R,4S,5S,6R)-2,3,4,5,6-pentahydroxycyclohexanone + NADH + H+ in the cytosol. D-Chiro-Inositol:Nad+ Oxidoreductase (EC 1.1.1.18, 1.1.1.369), encoded by brz:CFK38_02575.
Subsystem: Inositol phosphate metabolism

- L-Inositol + NAD ⇌ 2-Inosose + NADH + H+ in the cytosol. myo-Inositol:NAD+ 2-oxidoreductase (EC 1.1.1.18), encoded by brz:CFK38_02575.
- D-Glucose + ATP ⇌ ADP + H+ + D-glucose-6-phosphate in the cytosol. Hexokinase (EC 2.7.1.1, 2.7.1.2), encoded by hps:HPSH_05665.
Subsystem: Streptomycin biosynthesis

- Formamide + H2O → NH3 + Formate in the cytosol. Formamidase (EC 3.5.1.49), encoded by hpt:HPSAT_05970.
- L-3-Cyanoalanine + L-Glutamate ⇌ gamma-Glutamyl-beta-cyanoalanine + H2O in the cytosol. (5-Glutamyl)-peptide:amino-acid 5-glutamyltransferase (EC 2.3.2.2), encoded by hpt:HPSAT_05355.
Subsystem: Cyanoamino acid metabolism

- UDP-N-acetylglucosamine + Undecaprenylphosphate ⇌ Undecaprenyl diphospho N-acetyl-glucosamine + UMP in the cytosol. Udp-N-Acetyl-D-Glucosamine:Undecaprenyl-Phosphate N-Acetyl-D-Glucosamine Phosphotransferase (EC 2.7.8.33), encoded by hhp:HPSH112_08135.
Subsystem: enterobacterial common antigen biosynthesis

- L-Aspartate + H+ → beta-Alanine + CO2 in the cytosol. L-Aspartate 1-Carboxy-Lyase (Beta-Alanine-Forming) (EC 4.1.1.11, 4.1.1.15), encoded by hpc:HPPC_00160 or hey:MWE_1561.
- Pantoate + ATP + beta-Alanine → PAN + PPi + AMP + 2 H+ in the cytosol. Pantoate:Beta-Alanine Ligase (Amp-Forming) (EC 6.3.2.1), encoded by hpt:HPSAT_00030.
Subsystem: beta-Alanine metabolism

- Sulfatide + H2O ⇌ Cerebroside + Sulfate + H+ in the cytosol. Sulfatide sulfohydrolase (EC 3.1.6.1, 3.1.6.8), encoded by vir:X953_15095.
Subsystem: Sphingolipid metabolism

- Estrone 3-sulfate + H2O → Estrone + Sulfate + H+ in the cytosol. Estrone 3-sulfate sulfohydrolase (EC 3.1.6.1, 3.1.6.2), encoded by vir:X953_15095.
Subsystem: Steroid hormone biosynthesis

- Methyl sulfide + H2O + mql7 ⇌ DMSO + Menaquinol in the cytosol. dimethyl sulfide:menaquinone oxidoreductase (EC 1.8.5.3), encoded by baci:B1NLA3E_19170.
- H2O + 3-phosphoadenylylsulfate → Phosphate + APS in the cytosol. 3'-Phospho-5'-Adenylyl Sulfate 3'-Phosphohydrolase (EC 3.1.3.7), encoded by capn:CBG49_08815.
Subsystem: Sulfur metabolism

- Perillyl alcohol + NAD ⇌ Perillaldehyde + NADH + H+ in the cytosol. Perillyl-alcohol:NAD+ oxidoreductase (EC 1.1.1.144), encoded by ag:AAC25032.
Subsystem: Limonene and pinene degradation

- UDP-glucose ⇌ UDP-galactose in the cytosol. 4-epimerase (EC 5.1.3.2), encoded by hpt:HPSAT_05225.
Subsystem: Galactose metabolism

- H2O + Trehalose 6-phosphate ⇌ beta-D-Glucose + beta-D-Glucose 6-phosphate in the cytosol. R06113 (EC 3.2.1.122, 3.2.1.93), encoded by elp:P12B_c3817.
Subsystem: trehalose degradation I (low osmolarity)

- CMP-KDO + kdo2-lipid iva ⇌ Kdo3-lipid IVA + CMP + H+ in the cytosol. Cmp-3-Deoxy-D-Manno-Oct-2-Ulosonate:(Kdo)2-Lipid Iva 3-Deoxy-D-Manno-Oct-2-Ulosonate Transferase [(2->8) Glycosidic Bond-Forming] (EC 2.4.99.14), encoded by hpt:HPSAT_04690 or aace:A0U92_05830 or hhl:Halha_2401.
Subsystem: Kdo transfer to lipid IVA III (Chlamydia)

- 3-Oxostearoyl-CoA + NADPH + H+ ⇌ 3-Hydroxystearoyl-CoA + NADP in the cytosol. rxn07573 (EC 1.1.1.-), encoded by pmx:PERMA_1399 or hpt:HPSAT_04000.
Subsystem: Biosynthesis of unsaturated fatty acids

- 2 3-Hydroxyanthranilate + 4 O2 → 2 O2- + Cinnavalininate + 2 H2O2 + 2 H+ in the cytosol. Hydorogen-peroxide:hydrogen-peroxide oxidoreductase (EC 1.11.1.21, 1.11.1.6), encoded by hpt:HPSAT_02355 or hpt:HPSAT_02320.
- Indole-3-acetamide + H2O → Indoleacetate + NH3 in the cytosol. Indole Acetamide Hydrolase (EC 3.5.1.4), encoded by hpj:jhp_0279 or vei:Veis_0353.
Subsystem: Tryptophan metabolism

- GM2 + H2O ⇌ N-Acetyl-beta-D-galactosamine + GM3 in the cytosol. N-Acetyl-D-galactosaminyl-(N-acetylneuraminyl)-D-galactosyl-D- glucosylceramide N-acetylhexosaminohydrolase (EC 3.2.1.52), encoded by gdj:Gdia_1396.
Subsystem: Glycosphingolipid biosynthesis - ganglio series

- Acrylamide + H2O → Acrylate + NH3 in the cytosol. Acrylamidase (EC 3.5.1.4), encoded by hpj:jhp_0279 or vei:Veis_0353.
Subsystem: Styrene degradation

- Acetoacetate + Succinyl-CoA ⇌ Acetoacetyl-CoA + Succinate in the cytosol. Succinyl-Coa:Acetoacetate Coa-Transferase (EC 2.8.3.5), encoded by hpt:HPSAT_03350 or bfv:C628_06315 or hhq:HPSH169_03560.
Subsystem: Synthesis and degradation of ketone bodies

- Glu-tRNA(Gln) + H2O + ATP + L-Glutamine ⇌ Gln-tRNA(Gln) + ADP + Phosphate + L-Glutamate + H+ in the cytosol. Glu-Trna(Gln):L-Glutamine Amido-Ligase(Adp-Forming) (EC 6.3.5.7), encoded by hps:HPSH_02650 or hpt:HPSAT_03490 or hpt:HPSAT_04790.
- Asn-tRNA(Asn) + ADP + Phosphate + L-Glutamate + 2 H+ ⇌ Asp-tRNA(Asn) + H2O + ATP + L-Glutamine in the cytosol. Asp-tRNA(Asn):L-glutamine amido-ligase (ADP-forming) (EC 6.3.5.6), encoded by hps:HPSH_02650 or hpt:HPSAT_03490 or hpt:HPSAT_04790.
Subsystem: Aminoacyl-tRNA biosynthesis

- L-Alanine ⇌ D-Alanine in the cytosol. ALAR (EC 5.1.1.1), encoded by hpt:HPSAT_04605.
- 2 D-Alanine + ATP → ADP + Phosphate + H+ + Ala-Ala in the cytosol. ALAALAr (EC 6.3.2.4), encoded by hpx:HMPREF0462_0672.
Subsystem: D-Alanine metabolism

- NH3 + Toxopyrimidine → (4-amino-2-methylpyrimidin-5-yl)methanaminium + H2O + H+ in the cytosol. 4-amino-5-aminomethyl-2-methylpyrimidine aminohydrolase (EC 3.5.99.2), encoded by hpt:HPSAT_06220.
Subsystem: base-degraded thiamine salvage

- ATP + CoA + Propionate → PPi + AMP + H+ + Propionyl-CoA in the cytosol. Propionate--Coa Ligase (EC 6.2.1.1, 6.2.1.17), encoded by lok:Loa_02491.
Subsystem: beta-alanine biosynthesis II

- Chloral hydrate + NADH + H+ ⇌ Trichloroethanol + H2O + NAD in the cytosol. Trichloroethanol:NAD+ oxidoreductase (EC 1.1.1.1), encoded by hya:HY04AAS1_1631.
Subsystem: Metabolism of xenobiotics by cytochrome P450

- cis-3-Chloro-2-propene-1-ol + NAD ⇌ cis-3-Chloroallyl aldehyde + NADH + H+ in the cytosol. cis-3-Chloro-2-propene-1-ol:NAD+ oxidoreductase (EC 1.1.1.1), encoded by hya:HY04AAS1_1631.
- Ethyne + H2O + ATP + H+ + Reducedferredoxin ⇌ Ethylene + ADP + Phosphate + Oxidizedferredoxin in the cytosol. Reduced Ferredoxin:Acetylene Oxidoreductase (Atp-Hydrolysing) (EC 1.18.6.1), encoded by mvu:Metvu_0884.
Subsystem: Chloroalkane and chloroalkene degradation

- (2-Naphthyl)methanol + NAD ⇌ 2-Naphthaldehyde + NADH + H+ in the cytosol. Alcohol:Nad+ Oxidoreductase (EC 1.1.1.1), encoded by hya:HY04AAS1_1631.
- 1-Naphthalenemethanol + NAD ⇌ 1-Naphthaldehyde + NADH + H+ in the cytosol. 1-Hydroxymethylnaphthalene:Nad+ Oxidoreductase (EC 1.1.1.1), encoded by hya:HY04AAS1_1631.
Subsystem: Naphthalene degradation

- 1-Alcohol + NAD ⇌ RCHO + NADH + H+ in the cytosol. primary_alcohol:NAD+ oxidoreductase (EC 1.1.1.1, 1.1.1.71), encoded by hya:HY04AAS1_1631.
- 2 Acetyl-CoA ⇌ CoA + Acetoacetyl-CoA in the cytosol. Acetyl-Coa C-Acyltransferase, Putative / 3-Ketoacyl-Coa Thiolase, Putative (EC 2.3.1.9), encoded by hpt:HPSAT_03355.
Subsystem: Fatty Acid Degradation

- 3,4-Dihydroxymandelaldehyde + NADH + H+ ⇌ 3,4-Dihydroxyphenylethyleneglycol + NAD in the cytosol. 3,4-Dihydroxyphenylglycolaldehyde Reductase (EC 1.1.1.1), encoded by hya:HY04AAS1_1631.
- L-Tyrosine → 4-Coumarate + NH3 in the cytosol. L-Tyrosine Ammonia-Lyase (Trans-P-Hydroxycinnamate-Forming) (EC 4.3.1.23, 4.3.1.25), no gene assigned.
Subsystem: Tyrosine metabolism

- Retinol + NAD ⇌ Retinal + NADH + H+ in the cytosol. Retinol Dehydrogenase (EC 1.1.1.1, 1.1.1.105), encoded by hya:HY04AAS1_1631.
Subsystem: Retinol metabolism

- D-Ribulose5-phosphate ⇌ D-Arabinose5-phosphate in the cytosol. D-Arabinose-5-Phosphate Aldose-Ketose-Isomerase (EC 5.3.1.13), encoded by hpu:HPCU_07185.
Subsystem: superpathway of (Kdo)2-lipid A biosynthesis

- Butyryl-CoA + Acetyl-CoA ⇌ 3-Oxohexanoyl-CoA + CoA in the cytosol. Acetyl-Coa C-Acyltransferase, Putative / 3-Ketoacyl-Coa Thiolase, Putative (EC 2.3.1.16, 2.3.1.9), encoded by hpt:HPSAT_03355.
Subsystem: Fatty acid elongation

- UTP + Glucose-1-phosphate ⇌ PPi + UDP-glucose in the cytosol. GALU (EC 2.7.7.9), encoded by hps:HPSH_03630.
Subsystem: Pentose and glucuronate interconversions

- H2O + H+ + 5-Methylthioadenosine ⇌ 5'-Deoxy-5'-methylthioinosine + NH3 in the cytosol. S-Methyl-5'-Thioadenosine Amidohydrolase (EC 3.5.4.31), encoded by mig:Metig_0166.
Subsystem: S-methyl-5'-thioadenosine degradation III

- 2 Fe2+ [extracellular] → 2 Fe2+ [cytosol]. RXN-9458.ce, no gene assigned.
Subsystem: iron reduction and absorption

- (S)-5-Amino-3-oxohexanoate + Acetyl-CoA → Acetoacetate + 3-Aminobutanoyl-CoA in the cytosol. R125-RXN (EC 2.3.1.247), no gene assigned.
Subsystem: L-lysine fermentation to acetate and butanoate

- Pyruvate + H+ → CO2 + Acetaldehyde in the cytosol. PYRDC (EC 4.1.1.1), no gene assigned.
Subsystem: pyruvate fermentation to ethanol II

- H2O + 4-Coumarate → Acetate + p-Hydroxybenzaldehyde in the cytosol. RXN-8871 (EC 3.5.1.-), no gene assigned.
Subsystem: vanillin biosynthesis I

- H2O + NADP + p-Hydroxybenzaldehyde → NADPH + 2 H+ + 4-Hydroxybenzoate in the cytosol. 4-Hydroxybenzaldehyde:NADP+ oxidoreductase (EC 1.2.1.7), no gene assigned.
Subsystem: Toluene degradation

- L-Alanine [extracellular] → L-Alanine [cytosol]. Trans-Rxnbwi-115362.Ce.Maizeexp.L-Alpha-Alanine_L-Alpha-Alanine, no gene assigned.
Subsystem: C4 photosynthetic carbon assimilation cycle, NAD-ME type